Lactobacillus iners SPIN 2503V10-D (Tjmoutinho/Lactobacillus): Purine metabolism
Organism: Lactobacillus iners
33 reactions and 27 genes.
The model file names no subsystems; reactions are grouped by the subsystem or pathway that their identifiers have in BiGG, VMH, KEGG or MetaCyc, so a group may be only a fragment of its pathway.

1. guanosine-3',5'-bis(diphosphate) 3'-diphosphohydrolase, EC 3.1.7.2
   H2O + Guanosine 3',5'-bis(diphosphate) → PPi + GDP  (cytosol)
   Genes: 879296_._3_._peg_._1146 or 879296_._3_._peg_._1193 or 879296_._3_._peg_._1194

2. ATP:AMP phosphotransferase, EC 2.7.4.3
   ATP + AMP + H+ ⇌ 2 ADP  (cytosol)
   Genes: 879296_._3_._peg_._198

3. 2'-Deoxyguanosine 5'-triphosphate:oxydized-thioredoxin 2'-oxidoreductase, EC 1.17.4.2
   GTP + trdrd → H2O + dGTP + trdox  (cytosol)
   Genes: 879296_._3_._peg_._149

4. ATP:deoxyguanosine 5'-phosphotransferase, EC 2.7.1.113
   ATP + Deoxyguanosine ⇌ ADP + H+ + dGMP  (cytosol)
   Genes: ((879296_._3_._peg_._742 or 879296_._3_._peg_._743) and (879296_._3_._peg_._742 or 879296_._3_._peg_._743)) or (879296_._3_._peg_._742 or 879296_._3_._peg_._743)

5. ATP:(d)GMP phosphotransferase, EC 2.7.4.12, 2.7.4.8
   ATP + H+ + dGMP ⇌ ADP + dGDP  (cytosol)
   Genes: 879296_._3_._peg_._945 or 879296_._3_._peg_._945

6. Adenosine ribohydrolase, EC 3.2.2.1, 3.2.2.7, 3.2.2.8
   H2O + Adenosine ⇌ D-Ribose + Adenine  (cytosol)
   Genes: 879296_._3_._peg_._318 or 879296_._3_._peg_._909

7. Xanthosine ribohydrolase, EC 3.2.2.1, 3.2.2.8
   H2O + Xanthosine ⇌ D-Ribose + XAN  (cytosol)
   Genes: 879296_._3_._peg_._318

8. Inosine ribohydrolase, EC 3.2.2.1, 3.2.2.2, 3.2.2.8
   H2O + Inosine ⇌ D-Ribose + HYXN  (cytosol)
   Genes: 879296_._3_._peg_._318

9. Guanosine ribohydrolase, EC 3.2.2.1, 3.2.2.8
   H2O + Guanosine ⇌ D-Ribose + Guanine  (cytosol)
   Genes: 879296_._3_._peg_._318

10. GMP:diphosphate 5-phospho-alpha-D-ribosyltransferase, EC 2.4.2.22, 2.4.2.7, 2.4.2.8
   PRPP + Guanine → PPi + H+ + GMP  (cytosol)
   Genes: 879296_._3_._peg_._1280

11. inosine-5'-phosphate:NADP+ oxidoreductase (aminating), EC 1.6.6.8, 1.7.1.7
   NADPH + 2 H+ + GMP → NADP + NH3 + IMP  (cytosol)
   Genes: 879296_._3_._peg_._711

12. IMP:L-aspartate ligase (GDP-forming), EC 6.3.4.4
   GTP + L-Aspartate + IMP → Phosphate + GDP + 2 H+ + Adenylosuccinate  (cytosol)
   Genes: 879296_._3_._peg_._710

13. N6-(1,2-dicarboxyethyl)AMP AMP-lyase (fumarate-forming), EC 4.3.2.2
   Adenylosuccinate ⇌ AMP + Fumarate  (cytosol)
   Genes: 879296_._3_._peg_._709 or 879296_._3_._peg_._709

14. 1-(5'-Phosphoribosyl)-5-amino-4-(N-succinocarboxamide)-imidazole AMP-lyase, EC 4.3.2.2
   SAICAR ⇌ H+ + Fumarate + AICAR  (cytosol)
   Genes: 879296_._3_._peg_._709 or 879296_._3_._peg_._709

15. IMP:NAD+ oxidoreductase, EC 1.1.1.205
   H2O + NAD + IMP ⇌ NADH + H+ + XMP  (cytosol)
   Genes: 879296_._3_._peg_._400

16. ATP:GMP phosphotransferase, EC 2.7.4.8
   ATP + H+ + GMP ⇌ ADP + GDP  (cytosol)
   Genes: 879296_._3_._peg_._945 or 879296_._3_._peg_._945

17. Guanine aminohydrolase, EC 3.5.4.3
   H2O + H+ + Guanine → NH3 + XAN  (cytosol)
   Genes: 879296_._3_._peg_._792

18. XMP:pyrophosphate phosphoribosyltransferase, EC 2.4.2.22, 2.4.2.8
   PRPP + XAN → PPi + H+ + XMP  (cytosol)
   Genes: 879296_._3_._peg_._1280 or 879296_._3_._peg_._251

19. rxn01543, EC 3.5.2.-
   H2O + XAN ⇌ H+ + 5-Ureido-4-imidazole carboxylate  (cytosol)
   Genes: 879296_._3_._peg_._294

20. IMP:diphosphate phospho-D-ribosyltransferase, EC 2.4.2.8
   PRPP + HYXN → PPi + H+ + IMP  (cytosol)
   Genes: 879296_._3_._peg_._1280

21. AMP:diphosphate phospho-D-ribosyltransferase, EC 2.4.2.7, 2.4.2.8
   PRPP + Adenine → PPi + AMP + H+  (cytosol)
   Genes: 879296_._3_._peg_._354

22. ADPribose ribophosphohydrolase, EC 3.6.1.-, 3.6.1.13, 3.6.1.21
   H2O + ADPribose → AMP + 2 H+ + ribose-5-phosphate  (cytosol)
   Genes: 879296_._3_._peg_._509

23. ATP:deoxyadenosine 5'-phosphotransferase, EC 2.7.1.76
   ATP + Deoxyadenosine ⇌ ADP + H+ + dAMP  (cytosol)
   Genes: (879296_._3_._peg_._742 or 879296_._3_._peg_._743) and (879296_._3_._peg_._742 or 879296_._3_._peg_._743)

24. ATP:dAMP phosphotransferase, EC 2.7.4.11, 2.7.4.3
   ATP + H+ + dAMP ⇌ ADP + dADP  (cytosol)
   Genes: 879296_._3_._peg_._198

25. 2'-Deoxyadenosine 5'-diphosphate:oxidized-thioredoxin 2'-oxidoreductase, EC 1.17.4.1
   ADP + trdrd → H2O + dADP + trdox  (cytosol)
   Genes: 879296_._3_._peg_._779 and 879296_._3_._peg_._780 and 879296_._3_._peg_._781

26. ATP:GTP 3'-diphosphotransferase, EC 2.7.6.5
   ATP + GTP ⇌ AMP + 2 H+ + Guanosine 5'-triphosphate,3'-diphosphate  (cytosol)
   Genes: (879296_._3_._peg_._1193 or 879296_._3_._peg_._1194) or 879296_._3_._peg_._1045

27. ATP diphosphate-lyase (cyclizing; 3',5'-cyclic-AMP-forming), EC 4.6.1.1
   ATP → PPi + H+ + cAMP  (cytosol)
   Genes: 879296_._3_._peg_._1046 or 879296_._3_._peg_._1046

28. ATP:adenosine 5'-phosphotransferase, EC 2.7.1.20, 2.7.1.74
   ATP + Adenosine ⇌ ADP + AMP + H+  (cytosol)
   Genes: 879296_._3_._peg_._1257

29. 2'-Deoxyguanosine 5'-diphosphate:oxidized-thioredoxin 2'-oxidoreductase, EC 1.17.4.1
   GDP + trdrd → H2O + dGDP + trdox  (cytosol)
   Genes: 879296_._3_._peg_._779 and 879296_._3_._peg_._780 and 879296_._3_._peg_._781

30. 5-Hydroxyisourate amidohydrolase, EC 3.5.2.17
   H2O + 5-Hydroxyisourate → H+ + 5-Hydroxy-2-oxo-4-ureido-2,5-dihydro-1H-imidazole-5-carboxylate  (cytosol)
   Genes: 879296_._3_._peg_._695

31. rxn04457
   5-Hydroxy-2-oxo-4-ureido-2,5-dihydro-1H-imidazole-5-carboxylate → CO2 + (R)-Allantoin  (cytosol)

32. 2'-Deoxyadenosine 5'-triphosphate:oxydized-thioredoxin 2'-oxidoreductase, EC 1.17.4.2
   ATP + trdrd → H2O + dATP + trdox  (cytosol)
   Genes: 879296_._3_._peg_._149

33. rxn02827, EC 3.5.2.-
   Formiminoglycine ⇌ H2O + H+ + Imidazolone  (cytosol)
   Genes: 879296_._3_._peg_._294